Oxidative Phosphorylation in Escherichia coli (genome 562.28411)
Subsystem of BiGGr 562_28411, a genome-scale metabolic model of Escherichia coli (genome 562.28411). It holds 49 reactions and 94 genes.
The model file names no subsystems; reactions are grouped by the subsystem or pathway that their identifiers have in BiGG, VMH, KEGG or MetaCyc, so a group may be only a fragment of its pathway.

- sn-glycerol 3-phosphate(2-) + ubiquinone-8 => glycerone phosphate(2-) + ubiquinol-8 in the cytosol. glycerol-3-phosphate dehydrogenase (ubiquinone-8), encoded by (EKDJFMME_02247 and EKDJFMME_02246 and EKDJFMME_02245) or EKDJFMME_03420. Rhea 28751.
- gamma-butyrobetainyl-CoA(3-) + (R)-carnitine <=> (R)-carnitinyl-CoA(3-) + 4-(trimethylammonio)butanoate in the cytosol. gamma-butyrobetainyl-CoA: carnitine CoA transferase (EC 2.8.3.21), encoded by EKDJFMME_00035. Rhea 28418.
- (R)-carnitine + (E)-4-(trimethylammonio)but-2-enoyl-CoA(3-) <=> (R)-carnitinyl-CoA(3-) + (E)-4-(trimethylammonio)but-2-enoate in the cytosol. crotonobetainyl-CoA: carnitine CoA transferase (EC 2.8.3.21), encoded by EKDJFMME_00035. Rhea 28526.
- (R)-carnitinyl-CoA(3-) <=> (E)-4-(trimethylammonio)but-2-enoyl-CoA(3-) + water in the cytosol. Carnityl-CoA dehydratse (EC 4.2.1.149), encoded by EKDJFMME_00033. Rhea 28338.
- (R)-carnitinyl-CoA(3-) <=> (S)-carnitinyl-CoA(3-) in the cytosol. carnitine-CoA racemase (EC 5.1.1), encoded by EKDJFMME_00033. Rhea 30539.
- ATP(4-) + coenzyme A(4-) + (E)-4-(trimethylammonio)but-2-enoate => ADP(3-) + (E)-4-(trimethylammonio)but-2-enoyl-CoA(3-) + hydrogenphosphate in the cytosol. Crotonobetaine-CoA Ligase, encoded by EKDJFMME_00034.
- ADP(3-) [cytosol] + 4 hydron [periplasm] + hydrogenphosphate [cytosol] <=> ATP(4-) [cytosol] + water [cytosol] + 3 hydron [cytosol]. ATP synthase (four protons for one ATP) (periplasm) (EC 3.6.3.14), encoded by (EKDJFMME_03742 and EKDJFMME_03734 and EKDJFMME_03736 and EKDJFMME_03738 and EKDJFMME_03737 and EKDJFMME_03735 and EKDJFMME_03741 and EKDJFMME_03739 and EKDJFMME_03740) or (EKDJFMME_03734 and EKDJFMME_03736 and EKDJFMME_03738 and EKDJFMME_03737 and EKDJFMME_03735 and EKDJFMME_03741 and EKDJFMME_03739 and EKDJFMME_03740).
- ATP(4-) + diphosphate(3-) => ADP(3-) + triphosphate(4-) in the cytosol. polyphosphate kinase, encoded by EKDJFMME_02511. Rhea 29423.
- ATP(4-) + hydrogenphosphate => ADP(3-) + diphosphate(3-) in the cytosol. polyphosphate kinase, encoded by EKDJFMME_02511. Rhea 29431.
- ATP(4-) + coenzyme A(4-) + (S)-carnitine => ADP(3-) + (S)-carnitinyl-CoA(3-) + hydrogenphosphate in the cytosol. D-Carnitine-CoA Ligase, encoded by EKDJFMME_00034. Rhea 30543.
- ATP(4-) + coenzyme A(4-) + (R)-carnitine => ADP(3-) + (R)-carnitinyl-CoA(3-) + hydrogenphosphate in the cytosol. Carnitine-CoA Ligase, encoded by EKDJFMME_00036.
- 2-demethylmenaquinone-8 + hydron + NADH(2-) => 2-demethylmenaquinol-8 + NAD(1-) in the cytosol. NADH dehydrogenase (demethylmenaquinone-8 & 0 protons), encoded by EKDJFMME_01106 or EKDJFMME_01004 or EKDJFMME_00043 or EKDJFMME_03716. Rhea 30507.
- 2-demethylmenaquinol-8 + hydron + trimethylamine N-oxide => 2-demethylmenaquinone-8 + water + trimethylammonium in the cytosol. Trimethylamine N-oxide reductase (demethylmenaquinol 8), encoded by EKDJFMME_00894 and EKDJFMME_00895 and EKDJFMME_00893. Rhea 30583.
- 2-demethylmenaquinone-8 + sn-glycerol 3-phosphate(2-) => 2-demethylmenaquinol-8 + glycerone phosphate(2-) in the cytosol. glycerol-3-phosphate dehydrogenase (demethylmenaquinone-8) (EC 1.1.99.5), encoded by EKDJFMME_02247 and EKDJFMME_02246 and EKDJFMME_02245.
- 2-demethylmenaquinol-8 + dimethyl sulfoxide => 2-demethylmenaquinone-8 + dimethyl sulfide + water in the cytosol. Dimethyl sulfoxide reductase (Demethylmenaquinol 8), encoded by EKDJFMME_00894 and EKDJFMME_00895 and EKDJFMME_00893. Rhea 30587.
- 2-demethylmenaquinone-8 + hydron + NADPH(4-) => 2-demethylmenaquinol-8 + NADP(3-) in the cytosol. NADPH Quinone Reductase (2-Demethylmenaquinone-8), encoded by EKDJFMME_03027. Rhea 30511.
- 2-demethylmenaquinol-8 [cytosol] + hydron [periplasm] + trimethylamine N-oxide [periplasm] => 2-demethylmenaquinone-8 [cytosol] + water [periplasm] + trimethylammonium [periplasm]. Trimethylamine N-oxide reductase (demethylmenaquinol 8) (periplasm), encoded by (EKDJFMME_00997 and EKDJFMME_00996) or (EKDJFMME_01878 and EKDJFMME_01879).
- 2-demethylmenaquinone-8 [cytosol] + dihydrogen [cytosol] + 2 hydron [cytosol] => 2-demethylmenaquinol-8 [cytosol] + 2 hydron [periplasm]. Hydrogenase (Demethylmenaquinone-8: 2 protons) (periplasm) (EC 1.18.99.1), encoded by (EKDJFMME_00972 and EKDJFMME_00973 and EKDJFMME_00971) or (EKDJFMME_02996 and EKDJFMME_02999 and EKDJFMME_02998 and EKDJFMME_02997).
- 2-demethylmenaquinol-8 [cytosol] + dimethyl sulfoxide [periplasm] => 2-demethylmenaquinone-8 [cytosol] + dimethyl sulfide [periplasm] + water [periplasm]. Dimethyl sulfoxide reductase (Demethylmenaquinol 8) (periplasm), encoded by EKDJFMME_01878 and EKDJFMME_01879.
- 2-demethylmenaquinone-8 [cytosol] + 4 hydron [cytosol] + NADH(2-) [cytosol] => 2-demethylmenaquinol-8 [cytosol] + 3 hydron [periplasm] + NAD(1-) [cytosol]. NADH dehydrogenase (demethylmenaquinone-8 & 3 protons) (periplasm) (EC 1.6.5.3), encoded by EKDJFMME_02285 and EKDJFMME_02283 and EKDJFMME_02290 and EKDJFMME_02288 and EKDJFMME_02284 and EKDJFMME_02294 and EKDJFMME_02282 and EKDJFMME_02293 and EKDJFMME_02289 and EKDJFMME_02287 and EKDJFMME_02292 and EKDJFMME_02286 and EKDJFMME_02291.
- 2 hydron [periplasm] + NADH(2-) [cytosol] + NADP(3-) [cytosol] => 2 hydron [cytosol] + NAD(1-) [cytosol] + NADPH(4-) [cytosol]. NAD(P) transhydrogenase (periplasm) (EC 1.6.1.1), encoded by EKDJFMME_01604 and EKDJFMME_01605.
- hydron + menaquinone-8 + NADH(2-) => menaquinol-8 + NAD(1-) in the cytosol. NADH dehydrogenase (menaquinone-8 & 0 protons), encoded by EKDJFMME_01106 or EKDJFMME_03716 or EKDJFMME_00043 or EKDJFMME_01004. Rhea 29243.
- dimethyl sulfoxide + menaquinol-8 => dimethyl sulfide + water + menaquinone-8 in the cytosol. Dimethyl sulfoxide reductase (Menaquinol 8), encoded by (EKDJFMME_01591 and EKDJFMME_01592 and EKDJFMME_01590 and EKDJFMME_01589) or (EKDJFMME_00894 and EKDJFMME_00895 and EKDJFMME_00893). Rhea 29203.
- sn-glycerol 3-phosphate(2-) + menaquinone-8 => glycerone phosphate(2-) + menaquinol-8 in the cytosol. glycerol-3-phosphate dehydrogenase (menaquinone-8), encoded by EKDJFMME_02247 and EKDJFMME_02246 and EKDJFMME_02245. Rhea 29223.
- hydron + menaquinol-8 + trimethylamine N-oxide => water + menaquinone-8 + trimethylammonium in the cytosol. Trimethylamine N-oxide reductase (menaquinol 8), encoded by (EKDJFMME_00894 and EKDJFMME_00895 and EKDJFMME_00893) or (EKDJFMME_01591 and EKDJFMME_01592 and EKDJFMME_01590 and EKDJFMME_01589). Rhea 29279.
- dihydrogen [cytosol] + 2 hydron [cytosol] + menaquinone-8 [cytosol] => 2 hydron [periplasm] + menaquinol-8 [cytosol]. Hydrogenase (menaquinone8: 2 protons) (periplasm), encoded by (EKDJFMME_00972 and EKDJFMME_00973 and EKDJFMME_00971) or (EKDJFMME_02996 and EKDJFMME_02999 and EKDJFMME_02998 and EKDJFMME_02997).
- hydron [periplasm] + menaquinol-8 [cytosol] + trimethylamine N-oxide [periplasm] => water [periplasm] + menaquinone-8 [cytosol] + trimethylammonium [periplasm]. Trimethylamine N-oxide reductase (menaquinol 8) (periplasm), encoded by (EKDJFMME_00997 and EKDJFMME_00996) or (EKDJFMME_01878 and EKDJFMME_01879).
- (S)-lactate + menaquinone-8 => menaquinol-8 + pyruvate in the cytosol. L-Lactate dehydrogenase (menaquinone) (EC 1.1.2.3), encoded by (EKDJFMME_00307 and EKDJFMME_00309 and EKDJFMME_00308) or EKDJFMME_03607.
- dimethyl sulfoxide [periplasm] + menaquinol-8 [cytosol] => dimethyl sulfide [periplasm] + water [periplasm] + menaquinone-8 [cytosol]. Dimethyl sulfoxide reductase (Menaquinol 8) (periplasm), encoded by EKDJFMME_01878 and EKDJFMME_01879.
- hydron + menaquinone-8 + NADPH(4-) => menaquinol-8 + NADP(3-) in the cytosol. NADPH Quinone Reductase (Menaquinone-8), encoded by EKDJFMME_03027. Rhea 29115.
- 2 hydron [cytosol] + menaquinol-8 [cytosol] + 0.5 dioxygen [cytosol] => water [cytosol] + 2 hydron [periplasm] + menaquinone-8 [cytosol]. cytochrome oxidase bd (menaquinol-8: 2 protons) (periplasm), encoded by EKDJFMME_00977 and EKDJFMME_00978.
- 4 hydron [cytosol] + menaquinone-8 [cytosol] + NADH(2-) [cytosol] => 3 hydron [periplasm] + menaquinol-8 [cytosol] + NAD(1-) [cytosol]. NADH dehydrogenase (menaquinone-8 & 3 protons) (periplasm) (EC 1.6.5.3), encoded by EKDJFMME_02285 and EKDJFMME_02283 and EKDJFMME_02290 and EKDJFMME_02288 and EKDJFMME_02284 and EKDJFMME_02294 and EKDJFMME_02282 and EKDJFMME_02293 and EKDJFMME_02289 and EKDJFMME_02287 and EKDJFMME_02292 and EKDJFMME_02286 and EKDJFMME_02291.
- menaquinol-8 + 2 dioxygen => 2 hydron + menaquinone-8 + 2 superoxide in the cytosol. quinol monooxygenase (menaquinol 8), encoded by EKDJFMME_03028. Rhea 29183.
- 5 hydron + 3 NADH(2-) + nitrite => 2 water + 3 NAD(1-) + ammonium in the cytosol. nitrite Reductase (NADH) (EC 1.7.1.15, 1.7.1.4), encoded by EKDJFMME_03362 and EKDJFMME_03361.
- NAD(1-) + NADPH(4-) => NADH(2-) + NADP(3-) in the cytosol. NAD transhydrogenase (EC 1.6.1.1, 1.6.1.2, 1.6.1.3), encoded by EKDJFMME_03964. Rhea 11692.
- hydron + NADH(2-) + ubiquinone-8 => NAD(1-) + ubiquinol-8 in the cytosol. NADH dehydrogenase (ubiquinone-8 ), encoded by EKDJFMME_01106 or EKDJFMME_00043 or EKDJFMME_03716 or EKDJFMME_01004. Rhea 29107.
- 4 hydron [cytosol] + NADH(2-) [cytosol] + ubiquinone-8 [cytosol] => 3 hydron [periplasm] + NAD(1-) [cytosol] + ubiquinol-8 [cytosol]. NADH dehydrogenase (ubiquinone-8 & 3 protons) (periplasm) (EC 1.6.5.3), encoded by EKDJFMME_02884.
- 2 hydron [cytosol] + 0.5 dioxygen [cytosol] + ubiquinol-8 [cytosol] => water [cytosol] + 2 hydron [periplasm] + ubiquinone-8 [cytosol]. cytochrome oxidase bd (ubiquinol-8: 2 protons) (periplasm), encoded by (EKDJFMME_00977 and EKDJFMME_00978) or (EKDJFMME_00732 and EKDJFMME_00731 and EKDJFMME_00733).
- hydron + NADPH(4-) + ubiquinone-8 => NADP(3-) + ubiquinol-8 in the cytosol. NADPH Quinone Reductase (Ubiquinone-8), encoded by EKDJFMME_03027. Rhea 29111.
- dihydrogen [cytosol] + 2 hydron [cytosol] + ubiquinone-8 [cytosol] => 2 hydron [periplasm] + ubiquinol-8 [cytosol]. hydrogenase (ubiquinone-8: 2 protons) (periplasm), encoded by (EKDJFMME_00972 and EKDJFMME_00973 and EKDJFMME_00971) or (EKDJFMME_02996 and EKDJFMME_02999 and EKDJFMME_02998 and EKDJFMME_02997) or (EKDJFMME_02726 and EKDJFMME_02727 and EKDJFMME_02728 and EKDJFMME_02724 and EKDJFMME_02725 and EKDJFMME_02723).
- 4 hydron [cytosol] + 0.5 dioxygen [cytosol] + ubiquinol-8 [cytosol] => water [cytosol] + 4 hydron [periplasm] + ubiquinone-8 [cytosol]. cytochrome oxidase bo3 (ubiquinol-8: 4 protons) (periplasm), encoded by EKDJFMME_00431 and EKDJFMME_00430 and EKDJFMME_00428 and EKDJFMME_00429.
- formate [periplasm] + 2 hydron [cytosol] + ubiquinone-8 [cytosol] => carbon dioxide [periplasm] + hydron [periplasm] + ubiquinol-8 [cytosol]. formate dehydrogenase (quinone-8) (periplasm), encoded by (EKDJFMME_03895 and EKDJFMME_03897 and EKDJFMME_03894) or (EKDJFMME_01476 and EKDJFMME_01479 and EKDJFMME_01478).
- formate [periplasm] + 2 hydron [cytosol] + menaquinone-8 [cytosol] => carbon dioxide [periplasm] + hydron [periplasm] + menaquinol-8 [cytosol]. Formate Dehydrogenase (menaquinone-8) (periplasm), encoded by (EKDJFMME_01476 and EKDJFMME_01479 and EKDJFMME_01478) or (EKDJFMME_03895 and EKDJFMME_03897 and EKDJFMME_03894).
- water + pyruvate + ubiquinone-8 => acetate + carbon dioxide + ubiquinol-8 in the cytosol. pyruvate oxidase, encoded by EKDJFMME_00870.
- D-glucopyranose [periplasm] + water [periplasm] + ubiquinone-8 [cytosol] => D-gluconate [periplasm] + hydron [periplasm] + ubiquinol-8 [cytosol]. Glucose dehydrogenase (ubiquinone-8 as acceptor) (periplasm), encoded by EKDJFMME_00118 or EKDJFMME_00836.
- (S)-lactate + ubiquinone-8 => pyruvate + ubiquinol-8 in the cytosol. L-Lactate dehydrogenase (ubiquinone) (EC 1.1.2.3), encoded by (EKDJFMME_00309 and EKDJFMME_00307 and EKDJFMME_00308) or EKDJFMME_03607.
- (R)-lactate + ubiquinone-8 => pyruvate + ubiquinol-8 in the cytosol. D-lactate dehydrogenase, encoded by EKDJFMME_02137. Rhea 29079.
- 2 dioxygen + ubiquinol-8 => 2 hydron + 2 superoxide + ubiquinone-8 in the cytosol. quinol monooxygenase (Ubiquinol-8), encoded by EKDJFMME_03028. Rhea 29175.
- ubiquinone-8 + succinate(2-) => fumarate(2-) + ubiquinol-8 in the cytosol. succinate dehydrogenase (irreversible), encoded by EKDJFMME_00720 and EKDJFMME_00721 and EKDJFMME_00722 and EKDJFMME_00723. Rhea 29187.

Genes: EKDJFMME_02247, EKDJFMME_02246, EKDJFMME_02245, EKDJFMME_03420, EKDJFMME_00870, EKDJFMME_01106, EKDJFMME_01004, EKDJFMME_00043, EKDJFMME_03716, EKDJFMME_01591, EKDJFMME_01592, EKDJFMME_01590, EKDJFMME_01589, EKDJFMME_00894, EKDJFMME_00895, EKDJFMME_00893, EKDJFMME_00035, EKDJFMME_00033, EKDJFMME_03964, EKDJFMME_03362, EKDJFMME_03361, EKDJFMME_01604, EKDJFMME_01605, EKDJFMME_00997, EKDJFMME_00996, EKDJFMME_01878, EKDJFMME_01879, EKDJFMME_03742, EKDJFMME_03734, EKDJFMME_03736, EKDJFMME_03738, EKDJFMME_03737, EKDJFMME_03735, EKDJFMME_03741, EKDJFMME_03739, EKDJFMME_03740, EKDJFMME_00118, EKDJFMME_00836, EKDJFMME_00972, EKDJFMME_00973, EKDJFMME_00971, EKDJFMME_02996, EKDJFMME_02999, EKDJFMME_02998, EKDJFMME_02997, EKDJFMME_00977, EKDJFMME_00978, EKDJFMME_00732, EKDJFMME_00731, EKDJFMME_00733, EKDJFMME_00307, EKDJFMME_00309, EKDJFMME_00308, EKDJFMME_03607, EKDJFMME_03027, EKDJFMME_02511, EKDJFMME_02137, EKDJFMME_03028, EKDJFMME_02726, EKDJFMME_02727, EKDJFMME_02728, EKDJFMME_02724, EKDJFMME_02725, EKDJFMME_02723, EKDJFMME_00431, EKDJFMME_00430, EKDJFMME_00428, EKDJFMME_00429, EKDJFMME_00720, EKDJFMME_00721, EKDJFMME_00722, EKDJFMME_00723, EKDJFMME_02884, EKDJFMME_02285, EKDJFMME_02283, EKDJFMME_02290, EKDJFMME_02288, EKDJFMME_02284, EKDJFMME_02294, EKDJFMME_02282, EKDJFMME_02293, EKDJFMME_02289, EKDJFMME_02287, EKDJFMME_02292, EKDJFMME_02286, EKDJFMME_02291, EKDJFMME_00034, EKDJFMME_00036, EKDJFMME_03895, EKDJFMME_03897, EKDJFMME_03894, EKDJFMME_01476, EKDJFMME_01479, EKDJFMME_01478